Glycolysis / Gluconeogenesis - Haemophilus influenzae R2846 (nontypeable)
KEGG pathway hie00010
Organism: Haemophilus influenzae R2846 (nontypeable) (Prokaryotes > Bacteria > other Gammaproteobacteria > Haemophilus)
Derived from the reference map by orthology, which does not show that the pathway is active here.
Class: Metabolism > Carbohydrate metabolism

Glycolysis is the process of converting glucose into pyruvate and generating small amounts of ATP (energy) and NADH (reducing power). It is a central pathway that produces important precursor metabolites: six-carbon compounds of glucose-6P and fructose-6P and three-carbon compounds of glycerone-P, glyceraldehyde-3P, glycerate-3P, phosphoenolpyruvate, and pyruvate. Acetyl-CoA, another important precursor metabolite, is produced by oxidative decarboxylation of pyruvate. When the enzyme genes of this pathway are examined in completely sequenced genomes, the reaction steps of three-carbon compounds from glycerone-P to pyruvate form a conserved core module, which is found in almost all organisms and which sometimes contains operon structures in bacterial genomes. Gluconeogenesis is a synthesis pathway of glucose from noncarbohydrate precursors. It is essentially a reversal of glycolysis with minor variations of alternative paths.

Gluconeogenesis, oxaloacetate => fructose-6P (module M00003, complete in this genome):
1) Oxaloacetate => Phosphoenolpyruvate. ATP + Oxaloacetate <=> ADP + Phosphoenolpyruvate + CO2 (R00341, EC 4.1.1.49). Catalysed by phosphoenolpyruvate carboxykinase (ATP): pckA (R2846_1518).
2) Phosphoenolpyruvate <=> 2-Phospho-D-glycerate. 2-Phospho-D-glycerate <=> Phosphoenolpyruvate + H2O (R00658, EC 4.2.1.11). Catalysed by enolase 1/2/3: eno (R2846_1378).
3) 2-Phospho-D-glycerate <=> 3-Phospho-D-glycerate (R01518, EC 5.4.2.11). Catalysed by 2,3-bisphosphoglycerate-dependent phosphoglycerate mutase: gpmA (R2846_1568).
4) 3-Phospho-D-glycerate <=> 3-Phospho-D-glyceroyl phosphate. ATP + 3-Phospho-D-glycerate <=> ADP + 3-Phospho-D-glyceroyl phosphate (R01512, EC 2.7.2.3). Catalysed by phosphoglycerate kinase: pgk (R2846_0060).
5) 3-Phospho-D-glyceroyl phosphate <=> D-Glyceraldehyde 3-phosphate. D-Glyceraldehyde 3-phosphate + Orthophosphate + NAD+ <=> 3-Phospho-D-glyceroyl phosphate + NADH + H+ (R01061, EC 1.2.1.12). Catalysed by glyceraldehyde 3-phosphate dehydrogenase (phosphorylating): gapdH (R2846_0646).
6) D-Glyceraldehyde 3-phosphate <=> Glycerone phosphate (R01015, EC 5.3.1.1). Catalysed by triosephosphate isomerase (TIM): tpiA (R2846_1641).
7) Glycerone phosphate + D-Glyceraldehyde 3-phosphate <=> D-Fructose 1,6-bisphosphate. D-Fructose 1,6-bisphosphate <=> Glycerone phosphate + D-Glyceraldehyde 3-phosphate (R01068, EC 4.1.2.13). Catalysed by fructose-bisphosphate aldolase, class II: fba (R2846_0061).
8) D-Fructose 1,6-bisphosphate => D-Fructose 6-phosphate. D-Fructose 1,6-bisphosphate + H2O <=> D-Fructose 6-phosphate + Orthophosphate (R00762, EC 3.1.3.11). Catalysed by fructose-1,6-bisphosphatase II: glpX (R2846_1667); fructose-1,6-bisphosphatase I: fbp (R2846_1125).

Pyruvate oxidation, pyruvate => acetyl-CoA (module M00307, complete in this genome):
1) Pyruvate + Thiamin diphosphate => 2-(alpha-Hydroxyethyl)thiamine diphosphate. Pyruvate + Thiamin diphosphate <=> 2-(alpha-Hydroxyethyl)thiamine diphosphate + CO2 (R00014, EC 1.2.4.1). Catalysed by pyruvate dehydrogenase E1 component: aceE (R2846_0760).
2) 2-(alpha-Hydroxyethyl)thiamine diphosphate + Enzyme N6-(lipoyl)lysine <=> [Dihydrolipoyllysine-residue acetyltransferase] S-acetyldihydrolipoyllysine + Thiamin diphosphate (R03270, EC 1.2.4.1). Catalysed by pyruvate dehydrogenase E1 component: aceE.
3) [Dihydrolipoyllysine-residue acetyltransferase] S-acetyldihydrolipoyllysine <=> Acetyl-CoA + Enzyme N6-(dihydrolipoyl)lysine. Acetyl-CoA + Enzyme N6-(dihydrolipoyl)lysine <=> CoA + [Dihydrolipoyllysine-residue acetyltransferase] S-acetyldihydrolipoyllysine (R02569, EC 2.3.1.12). Catalysed by pyruvate dehydrogenase E2 component (dihydrolipoyllysine-residue acetyltransferase): aceF (R2846_0759).
* Alternative to steps 1-3: Pyruvate => Acetyl-CoA. Pyruvate + CoA + NAD+ <=> Acetyl-CoA + CO2 + NADH + H+ (R00209, EC 1.2.1.104). Catalysed by pyruvate dehydrogenase E1 component: aceE; dihydrolipoyl dehydrogenase: lpdA (R2846_0758); pyruvate dehydrogenase E2 component (dihydrolipoyllysine-residue acetyltransferase): aceF.
4) Enzyme N6-(dihydrolipoyl)lysine <=> Enzyme N6-(lipoyl)lysine. Enzyme N6-(dihydrolipoyl)lysine + NAD+ <=> Enzyme N6-(lipoyl)lysine + NADH + H+ (R07618, EC 1.8.1.4). Catalysed by dihydrolipoyl dehydrogenase: lpdA.

Glycolysis (Embden-Meyerhof pathway), glucose => pyruvate (module M00001, partly present):
1) alpha-D-Glucose => alpha-D-Glucose 6-phosphate. Reaction R01786 or R02189 or R09085. No gene is listed for this step.
2) alpha-D-Glucose 6-phosphate <=> D-Fructose 6-phosphate (R13199, EC 5.3.1.9). Catalysed by glucose-6-phosphate isomerase: pgi (R2846_1052).
3) D-Fructose 6-phosphate => D-Fructose 1,6-bisphosphate. ATP + D-Fructose 6-phosphate <=> ADP + D-Fructose 1,6-bisphosphate (R00756, EC 2.7.1.11). Catalysed by 6-phosphofructokinase 1: pfkA (R2846_1329).
4) D-Fructose 1,6-bisphosphate <=> Glycerone phosphate + D-Glyceraldehyde 3-phosphate. Reaction R01068 (fba), as in step 7 of module M00003.
5) Glycerone phosphate <=> D-Glyceraldehyde 3-phosphate. Reaction R01015 (tpiA), as in step 6 of module M00003.
6) D-Glyceraldehyde 3-phosphate <=> 3-Phospho-D-glyceroyl phosphate. Reaction R01061 (gapdH), as in step 5 of module M00003.
7) 3-Phospho-D-glyceroyl phosphate <=> 3-Phospho-D-glycerate. Reaction R01512 (pgk), as in step 4 of module M00003.
8) 3-Phospho-D-glycerate <=> 2-Phospho-D-glycerate. Reaction R01518 (gpmA), as in step 3 of module M00003.
9) 2-Phospho-D-glycerate <=> Phosphoenolpyruvate. Reaction R00658 (eno), as in step 2 of module M00003.
10) Phosphoenolpyruvate => Pyruvate. ATP + Pyruvate <=> ADP + Phosphoenolpyruvate (R00200, EC 2.7.1.40). Catalysed by pyruvate kinase: pykA (R2846_1049).

Further reactions:
* alpha-D-Glucose <=> beta-D-Glucose (R01602, EC 5.1.3.3). Catalysed by aldose 1-epimerase: galM (R2846_1509).
* alpha-D-Glucose 6-phosphate <=> beta-D-Glucose 6-phosphate (R02739, EC 5.1.3.15, 5.3.1.9). Catalysed by glucose-6-phosphate 1-epimerase: R2846_0958; glucose-6-phosphate isomerase: pgi.
* alpha-D-Glucose 6-phosphate <=> beta-D-Fructose 6-phosphate (R02740, EC 5.3.1.9). Catalysed by glucose-6-phosphate isomerase: pgi.
* Ethanol <=> Acetaldehyde. Ethanol + NAD+ <=> Acetaldehyde + NADH + H+ (R00754, EC 1.1.1.1). Catalysed by S-(hydroxymethyl)glutathione dehydrogenase / alcohol dehydrogenase: frmA (R2846_0454).
* D-Glucose => alpha-D-Glucose 6-phosphate. Protein N(pi)-phospho-L-histidine + D-Glucose <=> Protein histidine + alpha-D-Glucose 6-phosphate (R02738, EC 2.7.1.199). Catalysed by sugar PTS system EIIA component: crr (R2846_0680).
* Salicin => Salicin 6-phosphate. Protein N(pi)-phospho-L-histidine + Salicin <=> Protein histidine + Salicin 6-phosphate (R04394, EC 2.7.1.-). Catalysed by sugar PTS system EIIA component: crr.
* Arbutin => Arbutin 6-phosphate. Protein N(pi)-phospho-L-histidine + Arbutin <=> Protein histidine + Arbutin 6-phosphate (R05132, EC 2.7.1.-). Catalysed by sugar PTS system EIIA component: crr.

Modules complete in this genome:
* Glycolysis, core module involving three-carbon compounds (M00002)
* Gluconeogenesis, oxaloacetate => fructose-6P (M00003)
* Pyruvate oxidation, pyruvate => acetyl-CoA (M00307)
